412418.11 (emmamglass/PATHGENN): Steroid biosynthesis
Organism: Borrelia recurrentis A1
4 reactions and 1 gene.
The model file names no subsystems; reactions are grouped by the subsystem or pathway that their identifiers have in BiGG, VMH, KEGG or MetaCyc, so a group may be only a fragment of its pathway.
Gene identifiers with a prefix, such as hhy:Halhy_6584, appear to be sequence matches in KEGG and can belong to other species.

1. 5alpha-cholest-7-en-3beta-ol, NAD(P)H:oxygen 5-oxidoreductase (rxn15679_c), EC 1.14.21.6
   Episterol + NADP ⇌ 5-Dehydroepisterol + NADPH + H+  (cytosol)
   Genes: hhy:Halhy_6584

2. R07491 (rxn33738_c), EC 1.14.21.6, 1.3.3.-
   Episterol ⇌ 2 H+ + 5-Dehydroepisterol  (cytosol)
   Genes: hhy:Halhy_6584

3. rxn07317 (rxn07317_c), EC 1.14.21.6
   delta7-Avenasterol ⇌ 5-Dehydroavenasterol + 2 H+  (cytosol)
   Genes: hhy:Halhy_6584

4. Delta7-Sterol-C5(6)-Desaturase (rxn35629_c), EC 1.14.21.6
   Lathosterol + NADPH + O2 + H+ → Provitamin D3 + 2 H2O + NADP  (cytosol)
   Genes: hhy:Halhy_6584